# Methane metabolism - Pseudoalteromonas sp. NC201
KEGG pathway psen00680
Organism: Pseudoalteromonas sp. NC201 (Prokaryotes > Bacteria > other Gammaproteobacteria > Pseudoalteromonas)
Derived from the reference map by orthology, which does not show that the pathway is active here.
Class: Metabolism > Energy metabolism

Methane is metabolized principally by methanotrophs and methanogens in the global carbon cycle. Methanotrophs consume methane as the only source of carbon, while methanogens produce methane as a metabolic byproduct. Methylotrophs, which are microorganisms that can obtain energy for growth by oxidizing one-carbon compounds, such as methanol and methane, are situated between methanotrophs and methanogens. Methanogens can obtain energy for growth by converting a limited number of substrates to methane under anaerobic conditions. Three types of methanogenic pathways are known: CO2 to methane, methanol to methane, and acetate to methane. Methanogens use 2-mercaptoethanesulfonate (CoM; coenzyme M) as the terminal methyl carrier in methanogenesis and have four enzymes for CoM biosynthesis. Coenzyme B-Coenzyme M heterodisulfide reductase (Hdr), requiring for the final reaction steps of methanogenic pathway, is divided into two types: cytoplasmic HdrABC in most methanogens and membrane-bound HdrED in Methanosarcina species. In methanotrophs and methyltrophs methane is oxidized to form formaldehyde, which is at the diverging point for further oxidation to CO2 for energy source and assimilation for biosynthesis. There are three pathways that convert formaldehyde to C2 or C3 compounds: serine pathway, ribulose monophosphate pathway, and xylulose monophosphate pathway. The first two pathways are found in prokaryotes and the third is found in yeast. As a special case of methylotrophs, various amines can be used as carbon sources in trimethylamine metabolism.

## Serine biosynthesis, glycerate-3P => serine (module M00020, complete in this genome)
1) 3-Phospho-D-glycerate => 3-Phosphonooxypyruvate. 3-Phospho-D-glycerate + NAD+ <=> 3-Phosphonooxypyruvate + NADH + H+ (R01513, EC 1.1.1.95). Catalysed by D-3-phosphoglycerate dehydrogenase / 2-oxoglutarate reductase: serA (PNC201_13695).
2) 3-Phosphonooxypyruvate => O-Phospho-L-serine. O-Phospho-L-serine + 2-Oxoglutarate <=> 3-Phosphonooxypyruvate + L-Glutamate (R04173, EC 2.6.1.52). Catalysed by phosphoserine aminotransferase: serC (PNC201_09070).
3) O-Phospho-L-serine => L-Serine. O-Phospho-L-serine + H2O <=> L-Serine + Orthophosphate (R00582, EC 3.1.3.3). Catalysed by phosphoserine phosphatase: serB (PNC201_03795).

## Formaldehyde assimilation, serine pathway (module M00346, partly present)
1) Glycine => L-Serine. 5,10-Methylenetetrahydrofolate + Glycine + H2O <=> Tetrahydrofolate + L-Serine (R00945, EC 2.1.2.1). Catalysed by glycine hydroxymethyltransferase: glyA (PNC201_13375).
2) L-Serine => Hydroxypyruvate. Reaction R00588. No gene is listed for this step.
3) Hydroxypyruvate => D-Glycerate. D-Glycerate + NAD+ <=> Hydroxypyruvate + NADH + H+ (R01388, EC 1.1.1.29). Catalysed by glycerate dehydrogenase: PNC201_13770.
4) D-Glycerate => 2-Phospho-D-glycerate. Reaction R08572. No gene is listed for this step.
5) 2-Phospho-D-glycerate <=> Phosphoenolpyruvate. 2-Phospho-D-glycerate <=> Phosphoenolpyruvate + H2O (R00658, EC 4.2.1.11). Catalysed by enolase 1/2/3: eno (PNC201_05565).
6) Phosphoenolpyruvate => Oxaloacetate. Orthophosphate + Oxaloacetate <=> H2O + Phosphoenolpyruvate + CO2 (R00345, EC 4.1.1.31). Catalysed by phosphoenolpyruvate carboxylase: ppc (PNC201_18575).
7) Oxaloacetate => (S)-Malate. (S)-Malate + NAD+ <=> Oxaloacetate + NADH + H+ (R00342, EC 1.1.1.37). Catalysed by malate dehydrogenase: mdh2 (PNC201_13700).
8) (S)-Malate => L-Malyl-CoA. Reaction R01256. No gene is listed for this step.
9) L-Malyl-CoA => Glyoxylate. Reaction R00473. No gene is listed for this step.
10) Glyoxylate => Glycine. Reaction R00588. No gene is listed for this step.

## Formaldehyde assimilation, xylulose monophosphate pathway (module M00344, partly present)
1) Formaldehyde => Glycerone. Reaction R01440. No gene is listed for this step.
2) Glycerone => Glycerone phosphate. Reaction R01011. No gene is listed for this step.
3) Glycerone phosphate <=> D-Fructose 1,6-bisphosphate. D-Fructose 1,6-bisphosphate <=> Glycerone phosphate + D-Glyceraldehyde 3-phosphate (R01068, EC 4.1.2.13). Catalysed by fructose-bisphosphate aldolase, class II: fbaA (PNC201_14905).
4) D-Fructose 1,6-bisphosphate => D-Fructose 6-phosphate. D-Fructose 1,6-bisphosphate + H2O <=> D-Fructose 6-phosphate + Orthophosphate (R00762, EC 3.1.3.11). Catalysed by fructose-1,6-bisphosphatase I: fbp (PNC201_02315).

## Further reactions
Acetate <=> Acetyl phosphate. ATP + Acetate <=> ADP + Acetyl phosphate (R00315, EC 2.7.2.1). Catalysed by acetate kinase: ackA (PNC201_10225).
Acetyl phosphate <=> Acetyl-CoA. Acetyl-CoA + Orthophosphate <=> CoA + Acetyl phosphate (R00230, EC 2.3.1.8). Catalysed by phosphate acetyltransferase: pta (PNC201_10230).
Acetate <=> Acetyl-CoA. ATP + Acetate + CoA <=> AMP + Diphosphate + Acetyl-CoA (R00235, EC 6.2.1.1). Catalysed by acetyl-CoA synthetase: acs1 (PNC201_03225).
(2R)-3-Sulfolactate => 3-Sulfopyruvate. (2R)-3-Sulfolactate + NAD+ <=> 3-Sulfopyruvate + NADH + H+ (R07136, EC 1.1.1.37). Catalysed by malate dehydrogenase: mdh2.
D-Fructose 6-phosphate => D-Fructose 1,6-bisphosphate. ATP + D-Fructose 6-phosphate <=> ADP + D-Fructose 1,6-bisphosphate (R00756, EC 2.7.1.11). Catalysed by 6-phosphofructokinase 1: pfkA (PNC201_14070).
L-Serine => 5,10-Methylenetetrahydromethanopterin. L-Serine + 5,6,7,8-Tetrahydromethanopterin <=> 5,10-Methylenetetrahydromethanopterin + Glycine + H2O (R09099, EC 2.1.2.1). Catalysed by glycine hydroxymethyltransferase: glyA.
2-Phospho-D-glycerate <=> 3-Phospho-D-glycerate (R01518, EC 5.4.2.12). Catalysed by 2,3-bisphosphoglycerate-independent phosphoglycerate mutase: gpmI (PNC201_14790).
Pyruvate => Phosphoenolpyruvate. ATP + Pyruvate + H2O <=> AMP + Phosphoenolpyruvate + Orthophosphate (R00199, EC 2.7.9.2). Catalysed by pyruvate, water dikinase: ppsA (PNC201_19590).
Coenzyme F420 => Coenzyme F420-3. ATP + Coenzyme F420 + L-Glutamate <=> ADP + Coenzyme F420-3 + Orthophosphate (R09401, EC 6.3.2.32). Catalysed by gamma-F420-2:alpha-L-glutamate ligase: rimK1 (PNC201_06600).
S-(Hydroxymethyl)glutathione => S-Formylglutathione. S-(Hydroxymethyl)glutathione + NAD+ <=> S-Formylglutathione + NADH + H+ (R06983, EC 1.1.1.284). Catalysed by S-(hydroxymethyl)glutathione dehydrogenase / alcohol dehydrogenase: frmA (PNC201_09995).
S-Formylglutathione => Formate. S-Formylglutathione + H2O <=> Formate + Glutathione (R00527, EC 3.1.2.12). Catalysed by S-formylglutathione hydrolase: yeiG (PNC201_10000).
Methylamine => N-Methyl-L-glutamate. Methylamine + L-Glutamate <=> Ammonia + N-Methyl-L-glutamate (R01586, EC 2.1.1.21). Catalysed by methylamine---glutamate N-methyltransferase subunit C: gltB2 (PNC201_20860).

## Compounds on the reference map, across all species
CO2; Pyruvate; Acetyl-CoA; Acetate; Oxaloacetate; Glycine; Glyoxylate; Formate; L-Serine; Formaldehyde; Phosphoenolpyruvate; L-Tyrosine; D-Fructose 6-phosphate; Tetrahydrofolate; Glycerone phosphate; D-Glyceraldehyde 3-phosphate; Methanol; 5,10-Methylenetetrahydrofolate; (S)-Malate; Hydroxypyruvate; Glycerone; 3-Phospho-D-glycerate; D-Ribulose 5-phosphate; Methylamine; Acetyl phosphate; D-Xylulose 5-phosphate; CO; D-Glycerate; 2-Oxoadipate; D-Fructose 1,6-bisphosphate; Tyramine; Dimethylamine; Trimethylamine; Sulfoacetaldehyde; 2-Phospho-D-glycerate; Methanofuran; Coenzyme F420; Formylmethanofuran; O-Phospho-L-serine; S-Formylglutathione; N-Methyl-L-glutamate; Reduced coenzyme F420; Trimethylamine N-oxide; 5,6,7,8-Tetrahydromethanopterin; 5-Formyl-5,6,7,8-tetrahydromethanopterin; Methane; 3-Phosphonooxypyruvate; Coenzyme M; 2-(Methylthio)ethanesulfonate; 5,10-Methenyltetrahydromethanopterin; L-Malyl-CoA; 5,10-Methylenetetrahydromethanopterin; 5-Methyl-5,6,7,8-tetrahydromethanopterin; Coenzyme B; 5-Amino-6-(1-D-ribitylamino)uracil; Coenzyme M 7-mercaptoheptanoylthreonine-phosphate heterodisulfide; 3-Sulfopyruvate; D-arabino-Hex-3-ulose 6-phosphate; (2R)-O-Phospho-3-sulfolactate; (2R)-3-Sulfolactate; S-(Hydroxymethyl)glutathione; (R)-(Homo)2-citrate; 2-Oxopimelate; 2-Oxosuberate; 7-Oxoheptanoic acid; 7-Mercaptoheptanoic acid; 7-Mercaptoheptanoylthreonine; (-)-threo-Iso(homo)2-citrate; (R)-(Homo)3-citrate; (-)-threo-Iso(homo)3-citrate; 5-Methyl-H4SPT; Tetrahydrosarcinapterin; Coenzyme F420-3; Coenzyme F420-1; Coenzyme F420-0; 7,8-Didemethyl-8-hydroxy-5-deazariboflavin; (2S)-Lactyl-2-diphospho-5'-guanosine; (2S)-2-Phospholactate; cis-(Homo)2-aconitate; cis-(Homo)3-aconitate; gamma-Glutamyltyramine; (5-Formylfuran-3-yl)methyl phosphate; [5-(Aminomethyl)furan-3-yl]methyl phosphate; [5-(Aminomethyl)furan-3-yl]methyl diphosphate; (4-{4-[2-(gamma-L-Glutamylamino)ethyl]phenoxymethyl}furan-2-yl)methanamine; 5-Amino-5-(4-hydroxybenzyl)-6-(D-ribitylimino)-5,6-dihydrouracil; Dehydro coenzyme F420-0; Enolpyruvoyl-2-diphospho-5'-guanosine

## Modules complete in this genome
Serine biosynthesis, glycerate-3P => serine (M00020)

## Related pathways
Glycolysis / Gluconeogenesis; Pentose phosphate pathway; Glycine, serine and threonine metabolism; Lysine biosynthesis; Glyoxylate and dicarboxylate metabolism; Other carbon fixation pathways; Riboflavin metabolism; Folate biosynthesis; Nitrogen metabolism; Sulfur metabolism
